A KEGG organism pathway
Organism: Vibrio coralliilyticus OCN014 (Prokaryotes > Bacteria > other Gammaproteobacteria > Vibrio)
Derived from the reference map by orthology, which does not show that the pathway is active here.
Only part of this genome's gene assignments is listed here. (part 3 of 5)

Reaction sequence 36 (genes listed for only part of it)
8. D-Erythrose 4-phosphate + Glycerone phosphate <=> Sedoheptulose 1,7-bisphosphate. Sedoheptulose 1,7-bisphosphate <=> Glycerone phosphate + D-Erythrose 4-phosphate (R01829, EC 4.1.2.13). Catalysed by fructose-bisphosphate aldolase, class II: JV59_01070, JV59_29615.
9. From the product of step 7: D-Erythrose 4-phosphate + D-Fructose 6-phosphate <=> Sedoheptulose 7-phosphate + D-Glyceraldehyde 3-phosphate. Reaction R08575.
10. From the product of step 8: Sedoheptulose 1,7-bisphosphate <=> Sedoheptulose 7-phosphate. Reaction R01845.
11. Sedoheptulose 7-phosphate + D-Glyceraldehyde 3-phosphate <=> D-Ribose 5-phosphate + D-Xylulose 5-phosphate. Reaction R01641.
12. D-Ribose 5-phosphate <=> D-Ribulose 5-phosphate (R01056, EC 5.3.1.6). Catalysed by ribose 5-phosphate isomerase A: JV59_37035.
13. From the product of step 11: D-Xylulose 5-phosphate <=> D-Ribulose 5-phosphate. Reaction R01529.
14. D-Ribulose 5-phosphate <=> D-Ribulose 1,5-bisphosphate. Reaction R01523.

Reaction sequence 37 (genes listed for only part of it)
1. GTP <=> Formamidopyrimidine nucleoside triphosphate. Reaction R00428 (folE), as in step 1 of reaction sequence 3.
2. Formamidopyrimidine nucleoside triphosphate <=> 2,5-Diaminopyrimidine nucleoside triphosphate. Reaction R05046 (folE), as in step 2 of reaction sequence 3.
3. 2,5-Diaminopyrimidine nucleoside triphosphate <=> 2,5-Diamino-6-(5'-triphosphoryl-3',4'-trihydroxy-2'-oxopentyl)-amino-4-oxopyrimidine. Reaction R05048 (folE), as in step 3 of reaction sequence 3.
4. 2,5-Diamino-6-(5'-triphosphoryl-3',4'-trihydroxy-2'-oxopentyl)-amino-4-oxopyrimidine <=> 7,8-Dihydroneopterin 3'-triphosphate. Reaction R04639 (folE), as in step 4 of reaction sequence 3.
5. 7,8-Dihydroneopterin 3'-triphosphate <=> 6-Carboxy-5,6,7,8-tetrahydropterin. Reaction R09959.
6. 6-Carboxy-5,6,7,8-tetrahydropterin <=> 7-Carboxy-7-carbaguanine. 6-Carboxy-5,6,7,8-tetrahydropterin <=> 7-Carboxy-7-carbaguanine + Ammonia (R10002, EC 4.3.99.3). Catalysed by 7-carboxy-7-deazaguanine synthase: JV59_07555.
7. 7-Carboxy-7-carbaguanine <=> 7-Cyano-7-carbaguanine. 2 ATP + Ammonia + 7-Carboxy-7-carbaguanine <=> 2 AMP + 2 Diphosphate + 7-Cyano-7-carbaguanine (R09978, EC 6.3.4.20). Catalysed by 7-cyano-7-deazaguanine synthase: JV59_31825.
8. 7-Cyano-7-carbaguanine <=> 7-Aminomethyl-7-carbaguanine. 7-Aminomethyl-7-carbaguanine + 2 NADP+ <=> 7-Cyano-7-carbaguanine + 2 NADPH + 2 H+ (R07605, EC 1.7.1.13). Catalysed by 7-cyano-7-deazaguanine reductase: JV59_20970, queF (JV59_35375).

Reaction sequence 38
1. L-Glutamine <=> Carbamoyl phosphate. 2 ATP + L-Glutamine + HCO3- + H2O <=> 2 ADP + Orthophosphate + L-Glutamate + Carbamoyl phosphate (R00575, EC 6.3.5.5). Catalysed by carbamoyl-phosphate synthase small subunit: JV59_02100.
2. Carbamoyl phosphate <=> N-Carbamoyl-L-aspartate. Carbamoyl phosphate + L-Aspartate <=> Orthophosphate + N-Carbamoyl-L-aspartate (R01397, EC 2.1.3.2). Catalysed by aspartate carbamoyltransferase catalytic subunit: JV59_13840, JV59_37355; aspartate carbamoyltransferase regulatory subunit: JV59_37360, JV59_38110.
3. N-Carbamoyl-L-aspartate <=> (S)-Dihydroorotate. (S)-Dihydroorotate + H2O <=> N-Carbamoyl-L-aspartate (R01993, EC 3.5.2.3). Catalysed by dihydroorotase: JV59_16100, JV59_20190.
4. (S)-Dihydroorotate <=> Orotate. (S)-Dihydroorotate + Quinone <=> Orotate + Hydroquinone (R01868, EC 1.3.5.2). Catalysed by dihydroorotate dehydrogenase: JV59_31665, JV59_35570.
5. Orotate + 5-Phospho-alpha-D-ribose 1-diphosphate <=> Orotidine 5'-phosphate. Orotidine 5'-phosphate + Diphosphate <=> Orotate + 5-Phospho-alpha-D-ribose 1-diphosphate (R01870, EC 2.4.2.10). Catalysed by orotate phosphoribosyltransferase: pyrE (JV59_38690).
6. Orotidine 5'-phosphate <=> UMP. Orotidine 5'-phosphate <=> UMP + CO2 (R00965, EC 4.1.1.23). Catalysed by orotidine-5'-phosphate decarboxylase: JV59_34680.

Reaction sequence 39 (genes listed for only part of it)
1. Malonyl-[acyl-carrier protein] <=> Malonyl-[acp] methyl ester. Reaction R09543.
2. Malonyl-[acp] methyl ester <=> 3-Ketoglutaryl-[acp] methyl ester. Malonyl-[acp] methyl ester + Malonyl-[acyl-carrier protein] <=> 3-Ketoglutaryl-[acp] methyl ester + CO2 + Acyl-carrier protein (R10115, EC 2.3.1.179, 2.3.1.41). Catalysed by 3-oxoacyl-[acyl-carrier-protein] synthase I: JV59_35100; 3-oxoacyl-[acyl-carrier-protein] synthase II: JV59_34485.
3. 3-Ketoglutaryl-[acp] methyl ester <=> 3-Hydroxyglutaryl-[acp] methyl ester. 3-Ketoglutaryl-[acp] methyl ester + NADPH + H+ <=> 3-Hydroxyglutaryl-[acp] methyl ester + NADP+ (R10116, EC 1.1.1.100). Catalysed by 3-oxoacyl-[acyl-carrier protein] reductase: JV59_18105, fabG, JV59_25830.
4. 3-Hydroxyglutaryl-[acp] methyl ester <=> Enoylglutaryl-[acp] methyl ester. 3-Hydroxyglutaryl-[acp] methyl ester <=> Enoylglutaryl-[acp] methyl ester + H2O (R10117, EC 4.2.1.59). Catalysed by 3-hydroxyacyl-[acyl-carrier-protein] dehydratase: JV59_26905.
5. Enoylglutaryl-[acp] methyl ester <=> Glutaryl-[acp] methyl ester. Reaction R10118.
6. Glutaryl-[acp] methyl ester <=> 3-Ketopimeloyl-[acp] methyl ester. Glutaryl-[acp] methyl ester + Malonyl-[acyl-carrier protein] <=> 3-Ketopimeloyl-[acp] methyl ester + CO2 + Acyl-carrier protein (R10119, EC 2.3.1.179, 2.3.1.41). Catalysed by 3-oxoacyl-[acyl-carrier-protein] synthase I: JV59_35100; 3-oxoacyl-[acyl-carrier-protein] synthase II: JV59_34485.
7. 3-Ketopimeloyl-[acp] methyl ester <=> 3-Hydroxypimeloyl-[acp] methyl ester. 3-Ketopimeloyl-[acp] methyl ester + NADPH + H+ <=> 3-Hydroxypimeloyl-[acp] methyl ester + NADP+ (R10120, EC 1.1.1.100). Catalysed by 3-oxoacyl-[acyl-carrier protein] reductase: JV59_18105, fabG, JV59_25830.
8. 3-Hydroxypimeloyl-[acp] methyl ester <=> Enoylpimeloyl-[acp] methyl ester. 3-Hydroxypimeloyl-[acp] methyl ester <=> Enoylpimeloyl-[acp] methyl ester + H2O (R10121, EC 4.2.1.59). Catalysed by 3-hydroxyacyl-[acyl-carrier-protein] dehydratase: JV59_26905.
9. Enoylpimeloyl-[acp] methyl ester <=> Pimeloyl-[acyl-carrier protein] methyl ester. Reaction R10122.
10. Pimeloyl-[acyl-carrier protein] methyl ester <=> Pimeloyl-[acyl-carrier protein]. Reaction R09725.

Reaction sequence 40 (genes listed for only part of it)
1. UDP <=> dUDP. Reaction R02018 (JV59_20890, JV59_30290), as in step 7 of reaction sequence 5.
2. dUDP <=> dUTP. Reaction R02331 (JV59_36410), as in step 8 of reaction sequence 5.
3. dUTP <=> dUMP. Reaction R02100.
4. dUMP <=> dTMP. dUMP + 5,10-Methylenetetrahydrofolate <=> Dihydrofolate + dTMP (R02101, EC 2.1.1.45). Catalysed by thymidylate synthase: JV59_36695.
5. dTMP <=> dTDP. ATP + dTMP <=> ADP + dTDP (R02094, EC 2.7.4.9). Catalysed by dTMP kinase: JV59_34470.
6. dTDP <=> dTTP. ATP + dTDP <=> ADP + dTTP (R02093, EC 2.7.4.6). Catalysed by nucleoside-diphosphate kinase: JV59_36410.

Reaction sequence 41 (genes listed for only part of it)
1. beta-D-Glucose 6-phosphate <=> D-Glucono-1,5-lactone 6-phosphate. beta-D-Glucose 6-phosphate + NADP+ <=> D-Glucono-1,5-lactone 6-phosphate + NADPH + H+ (R02736, EC 1.1.1.363, 1.1.1.49). Catalysed by glucose-6-phosphate 1-dehydrogenase: JV59_20245. Alternatively: beta-D-Glucose 6-phosphate + NAD+ <=> D-Glucono-1,5-lactone 6-phosphate + NADH + H+ (R10907, EC 1.1.1.363). Catalysed by glucose-6-phosphate 1-dehydrogenase: JV59_20245.
2. D-Glucono-1,5-lactone 6-phosphate <=> 6-Phospho-D-gluconate. Reaction R02035.
3. 6-Phospho-D-gluconate <=> D-Ribulose 5-phosphate. 6-Phospho-D-gluconate + NADP+ <=> D-Ribulose 5-phosphate + CO2 + NADPH + H+ (R01528, EC 1.1.1.44). Catalysed by 6-phosphogluconate dehydrogenase: JV59_17130, JV59_20255. Alternatively: 6-Phospho-D-gluconate + NAD+ <=> D-Ribulose 5-phosphate + CO2 + NADH + H+ (R10221, EC 1.1.1.343). Catalysed by 6-phosphogluconate dehydrogenase: JV59_17130, JV59_20255.

Reaction sequence 42 (genes listed for only part of it)
1. L-Valine <=> 3-Methyl-2-oxobutanoic acid. L-Valine + 2-Oxoglutarate <=> 3-Methyl-2-oxobutanoic acid + L-Glutamate (R01214, EC 2.6.1.42). Catalysed by branched-chain amino acid aminotransferase: JV59_39160.
2. 3-Methyl-2-oxobutanoic acid <=> 2-Dehydropantoate. 5,10-Methylenetetrahydrofolate + 3-Methyl-2-oxobutanoic acid + H2O <=> Tetrahydrofolate + 2-Dehydropantoate (R01226, EC 2.1.2.11). Catalysed by 3-methyl-2-oxobutanoate hydroxymethyltransferase: JV59_01525.
3. 2-Dehydropantoate <=> (R)-Pantoate. Reaction R02472.
4. New starting compound: L-Aspartate <=> beta-Alanine. L-Aspartate <=> beta-Alanine + CO2 (R00489, EC 4.1.1.11). Catalysed by aspartate 1-decarboxylase: JV59_33645.
5. (R)-Pantoate + beta-Alanine <=> Pantothenate. ATP + (R)-Pantoate + beta-Alanine <=> AMP + Diphosphate + Pantothenate (R02473, EC 6.3.2.1). Catalysed by pantoate--beta-alanine ligase: panC (JV59_01520).

Reaction sequence 43 (genes listed for only part of it)
1. IMP <=> Xanthosine 5'-phosphate. Reaction R01130.
2. Xanthosine 5'-phosphate <=> GMP. ATP + Xanthosine 5'-phosphate + Ammonia <=> AMP + Diphosphate + GMP (R01230, EC 6.3.5.2). Catalysed by GMP synthase (glutamine-hydrolysing): guaA (JV59_35890). Alternatively: ATP + Xanthosine 5'-phosphate + L-Glutamine + H2O <=> AMP + Diphosphate + GMP + L-Glutamate (R01231, EC 6.3.5.2). Catalysed by GMP synthase (glutamine-hydrolysing): guaA.
3. GMP <=> GDP. Reaction R00332.
4. GDP <=> GTP. ATP + GDP <=> ADP + GTP (R00330, EC 2.7.4.6). Catalysed by nucleoside-diphosphate kinase: JV59_36410.

Reaction sequence 44 (genes listed for only part of it)
1. L-Tyrosine <=> 3-(4-Hydroxyphenyl)pyruvate. Reaction R00734 (JV59_19520, JV59_28930, JV59_33105), as in step 3 of reaction sequence 24.
2. 3-(4-Hydroxyphenyl)pyruvate <=> Homogentisate. Reaction R02521.
3. Homogentisate <=> 4-Maleylacetoacetate. Reaction R02519.
4. 4-Maleylacetoacetate <=> 4-Fumarylacetoacetate (R03181, EC 5.2.1.2). Catalysed by maleylacetoacetate isomerase: JV59_32555.
5. 4-Fumarylacetoacetate <=> Acetoacetate + Fumarate. Acetoacetate + Fumarate <=> 4-Fumarylacetoacetate + H2O (R01364, EC 3.7.1.2). Catalysed by fumarylacetoacetate (FAA) hydrolase: JV59_32560.

Reaction sequence 45 (genes listed for only part of it)
1. Glycine + Lipoylprotein <=> [Protein]-S8-aminomethyldihydrolipoyllysine + CO2. Reaction R03425.
2. [Protein]-S8-aminomethyldihydrolipoyllysine + Tetrahydrofolate <=> Dihydrolipoylprotein + 5,10-Methylenetetrahydrofolate + Ammonia (R04125, EC 2.1.2.10). Catalysed by glycine cleavage system T protein (aminomethyltransferase): gcvT (JV59_21120).
3. Dihydrolipoylprotein <=> Lipoylprotein. Dihydrolipoylprotein + NAD+ <=> Lipoylprotein + NADH + H+ (R03815, EC 1.8.1.4). Catalysed by dihydrolipoyl dehydrogenase: JV59_00040, JV59_01485.
4. From the substrate of step 2: Glycine + Tetrahydrofolate <=> Ammonia + 5,10-Methylenetetrahydrofolate. Glycine + Tetrahydrofolate + NAD+ <=> 5,10-Methylenetetrahydrofolate + Ammonia + CO2 + NADH + H+ (R01221, EC 1.4.1.27). Catalysed by dihydrolipoyl dehydrogenase: JV59_00040, JV59_01485; glycine cleavage system T protein (aminomethyltransferase): gcvT.

Reaction sequence 46 (genes listed for only part of it)
1. GMP <=> Guanosine. GMP + H2O <=> Guanosine + Orthophosphate (R01227, EC 3.1.3.5). Catalysed by 5'-nucleotidase: JV59_19230; 5'/3'-nucleotidase: JV59_01350; 5'-nucleotidase / UDP-sugar diphosphatase: ushA (JV59_27510).
2. Guanosine <=> Guanine. Guanosine + Orthophosphate <=> Guanine + alpha-D-Ribose 1-phosphate (R02147, EC 2.4.2.1). Catalysed by purine-nucleoside phosphorylase: deoD (JV59_24180), deoD (JV59_26725); purine/pyrimidine-nucleoside phosphorylase: JV59_17070.
3. Guanine <=> Xanthine. Guanine + H2O <=> Xanthine + Ammonia (R01676, EC 3.5.4.3). Catalysed by guanine deaminase: JV59_22575.
4. Xanthine <=> Urate. Reaction R02103 or R02107.

Reaction sequence 47 (genes listed for only part of it)
1. 3-Phospho-D-glycerate <=> 3-Phosphonooxypyruvate. Reaction R01513.
2. 3-Phosphonooxypyruvate <=> O-Phospho-L-serine. O-Phospho-L-serine + 2-Oxoglutarate <=> 3-Phosphonooxypyruvate + L-Glutamate (R04173, EC 2.6.1.52). Catalysed by phosphoserine aminotransferase: JV59_33600.
3. O-Phospho-L-serine <=> L-Serine. O-Phospho-L-serine + H2O <=> L-Serine + Orthophosphate (R00582, EC 3.1.3.3). Catalysed by phosphoserine phosphatase: JV59_02195.

Reaction sequence 48 (genes listed for only part of it)
1. Dimethylallyl diphosphate + Isopentenyl diphosphate <=> Geranyl diphosphate. Dimethylallyl diphosphate + Isopentenyl diphosphate <=> Diphosphate + Geranyl diphosphate (R01658, EC 2.5.1.1). Catalysed by farnesyl diphosphate synthase: JV59_35445.
2. Geranyl diphosphate + Isopentenyl diphosphate <=> trans,trans-Farnesyl diphosphate. Geranyl diphosphate + Isopentenyl diphosphate <=> Diphosphate + trans,trans-Farnesyl diphosphate (R02003, EC 2.5.1.10). Catalysed by farnesyl diphosphate synthase: JV59_35445.
3. trans,trans-Farnesyl diphosphate + Isopentenyl diphosphate <=> Geranylgeranyl diphosphate. Reaction R02061.

Reaction sequence 49 (genes listed for only part of it)
1. Carbamoyl phosphate + L-Ornithine <=> L-Citrulline. Carbamoyl phosphate + L-Ornithine <=> Orthophosphate + L-Citrulline (R01398, EC 2.1.3.3). Catalysed by ornithine carbamoyltransferase: JV59_37350, JV59_38105.
2. L-Citrulline + L-Aspartate <=> N-(L-Arginino)succinate. Reaction R01954.
3. N-(L-Arginino)succinate <=> L-Arginine + Fumarate. N-(L-Arginino)succinate <=> Fumarate + L-Arginine (R01086, EC 4.3.2.1). Catalysed by argininosuccinate lyase / amino-acid N-acetyltransferase: JV59_00025.

Further reactions
  3-Hydroxypropionyl-CoA <=> Propenoyl-CoA. 3-Hydroxypropionyl-CoA <=> Propenoyl-CoA + H2O (R03045, EC 4.2.1.17). Catalysed by 3-hydroxyacyl-CoA dehydrogenase / enoyl-CoA hydratase / 3-hydroxybutyryl-CoA epimerase: fadJ; 3-hydroxyacyl-CoA dehydrogenase / enoyl-CoA hydratase / 3-hydroxybutyryl-CoA epimerase / enoyl-CoA isomerase: fadB.
  Propenoyl-CoA <=> Propanoyl-CoA. Propanoyl-CoA + NADP+ <=> Propenoyl-CoA + NADPH + H+ (R00919, EC 1.3.1.-). Catalysed by acrylyl-CoA reductase (NADPH): JV59_39175.
  4-Hydroxy-2-oxopentanoate <=> Pyruvate + Acetaldehyde. Acetaldehyde + Pyruvate <=> 4-Hydroxy-2-oxopentanoate (R00750, EC 4.1.3.39). Catalysed by 4-hydroxy 2-oxovalerate aldolase: JV59_38525.
  Acetaldehyde <=> Acetyl-CoA. Acetaldehyde + CoA + NAD+ <=> Acetyl-CoA + NADH + H+ (R00228, EC 1.2.1.10). Catalysed by acetaldehyde dehydrogenase / alcohol dehydrogenase: JV59_28170.
  3-Oxo-OPC8-CoA <=> OPC6-CoA. OPC6-CoA + Acetyl-CoA <=> CoA + 3-Oxo-OPC8-CoA (R07891, EC 2.3.1.16). Catalysed by acetyl-CoA acyltransferase: JV59_34870, fadA.
  3-Oxo-OPC6-CoA <=> OPC4-CoA. OPC4-CoA + Acetyl-CoA <=> CoA + 3-Oxo-OPC6-CoA (R07895, EC 2.3.1.16). Catalysed by acetyl-CoA acyltransferase: JV59_34870, fadA.
  3-Oxo-OPC4-CoA <=> (+)-7-Isojasmonic acid CoA. (+)-7-Isojasmonic acid CoA + Acetyl-CoA <=> CoA + 3-Oxo-OPC4-CoA (R07899, EC 2.3.1.16). Catalysed by acetyl-CoA acyltransferase: JV59_34870, fadA.
  Pyruvate <=> Phosphoenolpyruvate. ATP + Pyruvate + H2O <=> AMP + Phosphoenolpyruvate + Orthophosphate (R00199, EC 2.7.9.2). Catalysed by pyruvate, water dikinase: JV59_16315.
  2-Oxoglutarate <=> L-Glutamate. L-Glutamate + NADP+ + H2O <=> 2-Oxoglutarate + Ammonia + NADPH + H+ (R00248, EC 1.4.1.13). Catalysed by glutamate synthase (NADPH) large chain: gltB (JV59_01865), JV59_01875.
  4-Methylthio-2-oxobutanoic acid <=> L-Methionine. 4-Methylthio-2-oxobutanoic acid + L-Glutamate <=> L-Methionine + 2-Oxoglutarate (R07396, EC 2.6.1.57). Catalysed by aromatic-amino-acid transaminase: JV59_33105.
  Uroporphyrinogen III <=> Precorrin 2. 2 S-Adenosyl-L-methionine + Uroporphyrinogen III <=> 2 S-Adenosyl-L-homocysteine + Precorrin 2 (R03194, EC 2.1.1.107). Catalysed by uroporphyrin-III C-methyltransferase: JV59_18565.
  5'-Phosphoribosylglycinamide <=> 5'-Phosphoribosyl-N-formylglycinamide. 10-Formyltetrahydrofolate + 5'-Phosphoribosylglycinamide <=> Tetrahydrofolate + 5'-Phosphoribosyl-N-formylglycinamide (R04325, EC 2.1.2.2). Catalysed by phosphoribosylglycinamide formyltransferase 1: purN (JV59_35655).
  Aminoimidazole ribotide <=> 5-Carboxyamino-1-(5-phospho-D-ribosyl)imidazole. ATP + Aminoimidazole ribotide + HCO3- <=> ADP + Orthophosphate + 5-Carboxyamino-1-(5-phospho-D-ribosyl)imidazole (R07404, EC 6.3.4.18). Catalysed by 5-(carboxyamino)imidazole ribonucleotide synthase: JV59_39050.
  1-(5'-Phosphoribosyl)-5-amino-4-imidazolecarboxamide <=> 1-(5'-Phosphoribosyl)-5-formamido-4-imidazolecarboxamide. 10-Formyltetrahydrofolate + 1-(5'-Phosphoribosyl)-5-amino-4-imidazolecarboxamide <=> Tetrahydrofolate + 1-(5'-Phosphoribosyl)-5-formamido-4-imidazolecarboxamide (R04560, EC 2.1.2.3). Catalysed by phosphoribosylaminoimidazolecarboxamide formyltransferase / IMP cyclohydrolase: purH (JV59_38210).
  1-(5'-Phosphoribosyl)-5-formamido-4-imidazolecarboxamide <=> IMP. IMP + H2O <=> 1-(5'-Phosphoribosyl)-5-formamido-4-imidazolecarboxamide (R01127, EC 3.5.4.10). Catalysed by phosphoribosylaminoimidazolecarboxamide formyltransferase / IMP cyclohydrolase: purH.
  (S)-3-Hydroxy-3-methylglutaryl-CoA <=> (R)-Mevalonate. (R)-Mevalonate + CoA + 2 NADP+ <=> (S)-3-Hydroxy-3-methylglutaryl-CoA + 2 NADPH + 2 H+ (R02082, EC 1.1.1.34). Catalysed by hydroxymethylglutaryl-CoA reductase (NADPH): JV59_19410.
  trans-Anhydromevalonate 5-phosphate <=> Isopentenyl phosphate. trans-Anhydromevalonate 5-phosphate <=> Isopentenyl phosphate + CO2 (R12895, EC 4.1.1.126). Catalysed by flavin prenyltransferase: JV59_26240.
  Pyruvate <=> (S)-2-Acetolactate. (S)-2-Acetolactate + CO2 <=> 2 Pyruvate (R00226, EC 2.2.1.6). Catalysed by acetolactate synthase I/II/III large subunit: JV59_16530, JV59_39150; acetolactate synthase I/III small subunit: ilvH (JV59_37055).
  2-Oxobutanoate <=> (S)-2-Aceto-2-hydroxybutanoate. Pyruvate + 2-Oxobutanoate <=> (S)-2-Aceto-2-hydroxybutanoate + CO2 (R08648, EC 2.2.1.6). Catalysed by acetolactate synthase I/II/III large subunit: JV59_16530, JV59_39150; acetolactate synthase I/III small subunit: ilvH.
  (S)-3-Methyl-2-oxopentanoic acid <=> L-Isoleucine. L-Isoleucine + 2-Oxoglutarate <=> (S)-3-Methyl-2-oxopentanoic acid + L-Glutamate (R02199, EC 2.6.1.42). Catalysed by branched-chain amino acid aminotransferase: JV59_39160.
  5-Oxopentanoate <=> Glutarate. 5-Oxopentanoate + NAD+ + H2O <=> Glutarate + NADH + H+ (R02401, EC 1.2.1.20). Catalysed by succinate-semialdehyde dehydrogenase / glutarate-semialdehyde dehydrogenase: gabD (JV59_16720).
  L-Lysine <=> D-Lysine (R00460, EC 5.1.1.10). Catalysed by amino-acid racemase: JV59_31405.
  Hydrogenobyrinate a,c diamide <=> Cob(II)yrinate a,c diamide. Hydrogenobyrinate a,c diamide + Cobalt ion + ATP + H2O <=> Cob(II)yrinate a,c diamide + Orthophosphate + ADP + H+ (R05227, EC 6.6.1.2). Catalysed by cobaltochelatase CobT: JV59_34210.
  Glycine <=> L-Serine. 5,10-Methylenetetrahydrofolate + Glycine + H2O <=> Tetrahydrofolate + L-Serine (R00945, EC 2.1.2.1). Catalysed by glycine hydroxymethyltransferase: glyA (JV59_21135).
  L-Serine <=> Hydroxypyruvate. L-Serine + Glyoxylate <=> Hydroxypyruvate + Glycine (R00588, EC 2.6.1.45). Catalysed by alanine-glyoxylate transaminase / serine-glyoxylate transaminase / serine-pyruvate transaminase: JV59_26275.
  alpha-D-Glucose 6-phosphate <=> beta-D-Glucose 6-phosphate (R02739, EC 5.1.3.15, 5.3.1.9). Catalysed by glucose-6-phosphate 1-epimerase: JV59_28265; glucose-6-phosphate isomerase: pgi.
  2-Phosphoglycolate <=> Glycolate. 2-Phosphoglycolate + H2O <=> Glycolate + Orthophosphate (R01334, EC 3.1.3.18). Catalysed by phosphoglycolate phosphatase: JV59_00110.
  Glyoxylate + L-Glutamate <=> 2-Oxoglutarate + Glycine. Glycine + 2-Oxoglutarate <=> Glyoxylate + L-Glutamate (R00372, EC 2.6.1.44). Catalysed by alanine-glyoxylate transaminase / serine-glyoxylate transaminase / serine-pyruvate transaminase: JV59_26275.
  Glyoxylate <=> Glycine. L-Alanine + Glyoxylate <=> Pyruvate + Glycine (R00369, EC 2.6.1.44). Catalysed by alanine-glyoxylate transaminase / serine-glyoxylate transaminase / serine-pyruvate transaminase: JV59_26275.
  Uridine <=> alpha-D-Ribose 1-phosphate. Uridine + Orthophosphate <=> Uracil + alpha-D-Ribose 1-phosphate (R01876, EC 2.4.2.2, 2.4.2.3). Catalysed by uridine phosphorylase: JV59_27935; purine/pyrimidine-nucleoside phosphorylase: JV59_17070.
  L-Tyrosine <=> Iminoglycine. L-Tyrosine + S-Adenosyl-L-methionine + Reduced acceptor <=> Iminoglycine + 4-Cresol + 5'-Deoxyadenosine + L-Methionine + Acceptor (R10246, EC 4.1.99.19). Catalysed by 2-iminoacetate synthase: thiH (JV59_39485).
  4-Amino-5-hydroxymethyl-2-methylpyrimidine diphosphate + 2-(2-Carboxy-4-methylthiazol-5-yl)ethyl phosphate <=> Thiamin monophosphate. 4-Amino-5-hydroxymethyl-2-methylpyrimidine diphosphate + 2-(2-Carboxy-4-methylthiazol-5-yl)ethyl phosphate <=> Thiamin monophosphate + Diphosphate + CO2 (R10712, EC 2.5.1.3). Catalysed by thiamine-phosphate pyrophosphorylase: thiE (JV59_39465).
  LL-2,6-Diaminoheptanedioate <=> meso-2,6-Diaminoheptanedioate (R02735, EC 5.1.1.7). Catalysed by diaminopimelate epimerase: dapF (JV59_39990).
  meso-2,6-Diaminoheptanedioate <=> L-Lysine. meso-2,6-Diaminoheptanedioate <=> L-Lysine + CO2 (R00451, EC 4.1.1.20). Catalysed by diaminopimelate decarboxylase: JV59_39985.
  UDP-glucose <=> UDP-glucuronate. UDP-glucose + H2O + 2 NAD+ <=> UDP-glucuronate + 2 NADH + 2 H+ (R00286, EC 1.1.1.22). Catalysed by UDPglucose 6-dehydrogenase: JV59_17255.
  N-Succinyl-2-L-amino-6-oxoheptanedioate <=> N-Succinyl-LL-2,6-diaminoheptanedioate. N-Succinyl-LL-2,6-diaminoheptanedioate + 2-Oxoglutarate <=> N-Succinyl-2-L-amino-6-oxoheptanedioate + L-Glutamate (R04475, EC 2.6.1.17). Catalysed by acetylornithine/N-succinyldiaminopimelate aminotransferase: JV59_38015.
  Adenosyl cobyrinate a,c diamide <=> Adenosyl cobyrinate hexaamide. Adenosyl cobyrinate a,c diamide + 4 L-Glutamine + 4 ATP + 4 H2O <=> Adenosyl cobyrinate hexaamide + 4 L-Glutamate + 4 Orthophosphate + 4 ADP (R05225, EC 6.3.5.10). Catalysed by adenosylcobyric acid synthase: JV59_19005.
  5-Carboxy-2-pentenoyl-CoA <=> (3S)-3-Hydroxyadipyl-CoA. 5-Carboxy-2-pentenoyl-CoA + H2O <=> (3S)-3-Hydroxyadipyl-CoA (R06942, EC 4.2.1.17). Catalysed by 3-hydroxyacyl-CoA dehydrogenase / enoyl-CoA hydratase / 3-hydroxybutyryl-CoA epimerase: fadJ; 3-hydroxyacyl-CoA dehydrogenase / enoyl-CoA hydratase / 3-hydroxybutyryl-CoA epimerase / enoyl-CoA isomerase: fadB.
  (3S)-3-Hydroxyadipyl-CoA <=> 3-Oxoadipyl-CoA. (3S)-3-Hydroxyadipyl-CoA + NAD+ <=> 3-Oxoadipyl-CoA + NADH + H+ (R06941, EC 1.1.1.35). Catalysed by 3-hydroxyacyl-CoA dehydrogenase / enoyl-CoA hydratase / 3-hydroxybutyryl-CoA epimerase: fadJ; 3-hydroxyacyl-CoA dehydrogenase / enoyl-CoA hydratase / 3-hydroxybutyryl-CoA epimerase / enoyl-CoA isomerase: fadB.
  3-Oxoadipyl-CoA <=> Succinyl-CoA. Succinyl-CoA + Acetyl-CoA <=> CoA + 3-Oxoadipyl-CoA (R00829, EC 2.3.1.16). Catalysed by acetyl-CoA acyltransferase: JV59_34870, fadA.
  D-Mannose 6-phosphate <=> D-Mannose 1-phosphate (R01818, EC 5.4.2.8). Catalysed by phosphomannomutase: JV59_23485.
  Oxaloacetate <=> L-Aspartate. L-Aspartate + 2-Oxoglutarate <=> Oxaloacetate + L-Glutamate (R00355, EC 2.6.1.1). Catalysed by aspartate aminotransferase: JV59_19520.
  Pyruvate <=> L-Alanine. L-Alanine + 2-Oxoglutarate <=> Pyruvate + L-Glutamate (R00258, EC 2.6.1.2). Catalysed by alanine-synthesizing transaminase: JV59_34350.
  N-Acetyl-L-citrulline <=> L-Citrulline. N-Acetyl-L-citrulline + H2O <=> Acetate + L-Citrulline (R09107, EC 3.5.1.16). Catalysed by acetylornithine deacetylase: JV59_00005.
  Phosphoenolpyruvate + D-Erythrose 4-phosphate <=> 2-Dehydro-3-deoxy-D-arabino-heptonate 7-phosphate. Phosphoenolpyruvate + D-Erythrose 4-phosphate + H2O <=> 2-Dehydro-3-deoxy-D-arabino-heptonate 7-phosphate + Orthophosphate (R01826, EC 2.5.1.54). Catalysed by 3-deoxy-7-phosphoheptulonate synthase: JV59_16415, JV59_31745.
  Shikimate <=> Shikimate 3-phosphate. ATP + Shikimate <=> ADP + Shikimate 3-phosphate (R02412, EC 2.7.1.71). Catalysed by shikimate kinase: aroK (JV59_00085).
  Acetate <=> Acetyl-CoA. ATP + Acetate + CoA <=> AMP + Diphosphate + Acetyl-CoA (R00235, EC 6.2.1.1). Catalysed by acetyl-CoA synthetase: JV59_13905.
  L-Gulono-1,4-lactone <=> L-xylo-Hexulonolactone. L-Gulono-1,4-lactone + Oxygen <=> L-xylo-Hexulonolactone + Hydrogen peroxide (R03184, EC 1.1.3.8). Catalysed by L-gulonolactone oxidase: JV59_31390.
  5,10-Methylenetetrahydrofolate <=> 5-Methyltetrahydrofolate. 5-Methyltetrahydrofolate + NAD+ <=> 5,10-Methylenetetrahydrofolate + NADH + H+ (R07168, EC 1.5.1.54). Catalysed by methylenetetrahydrofolate reductase (NADH): metF (JV59_38390).
  D-Erythrose 4-phosphate <=> 4-Phospho-D-erythronate. D-Erythrose 4-phosphate + NAD+ + H2O <=> 4-Phospho-D-erythronate + NADH + H+ (R01825, EC 1.2.1.72). Catalysed by D-erythrose 4-phosphate dehydrogenase: gapA (JV59_01060).
  2-Oxo-3-hydroxy-4-phosphobutanoate <=> O-Phospho-4-hydroxy-L-threonine. O-Phospho-4-hydroxy-L-threonine + 2-Oxoglutarate <=> 2-Oxo-3-hydroxy-4-phosphobutanoate + L-Glutamate (R05085, EC 2.6.1.52). Catalysed by phosphoserine aminotransferase: JV59_33600.
  IMP <=> Inosine. IMP + H2O <=> Inosine + Orthophosphate (R01126, EC 3.1.3.5). Catalysed by 5'-nucleotidase: JV59_19230; 5'/3'-nucleotidase: JV59_01350; 5'-nucleotidase / UDP-sugar diphosphatase: ushA.
  AMP <=> Adenosine. AMP + H2O <=> Adenosine + Orthophosphate (R00183, EC 3.1.3.5). Catalysed by 5'-nucleotidase: JV59_19230; 5'/3'-nucleotidase: JV59_01350; 5'-nucleotidase / UDP-sugar diphosphatase: ushA.
  Inosine <=> Hypoxanthine. Inosine + Orthophosphate <=> Hypoxanthine + alpha-D-Ribose 1-phosphate (R01863, EC 2.4.2.1). Catalysed by purine-nucleoside phosphorylase: deoD; purine/pyrimidine-nucleoside phosphorylase: JV59_17070.
  Thiamin monophosphate <=> Thiamine. Thiamin monophosphate + H2O <=> Thiamine + Orthophosphate (R02135, EC 3.1.3.1). Catalysed by alkaline phosphatase: JV59_28240.
  (S)-Malate <=> Glyoxylate. (S)-Malate + CoA <=> Acetyl-CoA + H2O + Glyoxylate (R00472, EC 2.3.3.9). Catalysed by malate synthase: JV59_22965.
  D-Glucose 1-phosphate <=> ADP-glucose. ATP + D-Glucose 1-phosphate <=> Diphosphate + ADP-glucose (R00948, EC 2.7.7.27). Catalysed by glucose-1-phosphate adenylyltransferase: glgC (JV59_18960), glgC (JV59_28355).
  Amylose <=> Starch (R02110, EC 2.4.1.18). Catalysed by 1,4-alpha-glucan branching enzyme: JV59_22425.
  (Gal)1 (GlcNAc)2 (S)1 <=> (Gal)1 (GlcNAc)1 (S)1. G13074 + H2O <=> G01391 + N-Acetyl-D-glucosamine (R07809, EC 3.2.1.52). Catalysed by hexosaminidase: JV59_35615.
  (Gal)1 (GlcNAc)2 (S)2 <=> (Gal)1 (GlcNAc)1 (S)1. G13073 + H2O <=> G01391 + N-Acetyl-D-glucosamine 6-sulfate (R07810, EC 3.2.1.52). Catalysed by hexosaminidase: JV59_35615.
  Ammonia <=> L-Glutamine. ATP + L-Glutamate + Ammonia <=> ADP + Orthophosphate + L-Glutamine (R00253, EC 6.3.1.2). Catalysed by glutamine synthetase: glnA (JV59_38960).
  (2R)-3-Sulfolactate <=> 3-Sulfopyruvate. (2R)-3-Sulfolactate + NAD+ <=> 3-Sulfopyruvate + NADH + H+ (R07136, EC 1.1.1.37). Catalysed by malate dehydrogenase: JV59_37375.
  L-Aspartate 4-semialdehyde <=> L-2,4-Diaminobutanoate. L-Glutamate + L-Aspartate 4-semialdehyde <=> 2-Oxoglutarate + L-2,4-Diaminobutanoate (R06977, EC 2.6.1.76). Catalysed by diaminobutyrate-2-oxoglutarate transaminase: JV59_25035, JV59_30250.
  Sedoheptulose 7-phosphate <=> D-glycero-beta-D-manno-Heptose 7-phosphate (R05645, EC 5.3.1.28). Catalysed by D-sedoheptulose 7-phosphate isomerase: gmhA (JV59_26965).
  3-Oxopropanoate <=> Acetyl-CoA. 3-Oxopropanoate + CoA + NAD+ <=> Acetyl-CoA + CO2 + NADH + H+ (R00705, EC 1.2.1.18, 1.2.1.27). Catalysed by malonate-semialdehyde dehydrogenase (acetylating) / methylmalonate-semialdehyde dehydrogenase: JV59_18430, JV59_29445.
  3-Oxopropanoate <=> Acetyl-CoA. 3-Oxopropanoate + CoA + NADP+ <=> Acetyl-CoA + CO2 + NADPH + H+ (R00706, EC 1.2.1.18). Catalysed by malonate-semialdehyde dehydrogenase (acetylating) / methylmalonate-semialdehyde dehydrogenase: JV59_18430, JV59_29445.
  O-Phospho-L-homoserine <=> L-Threonine. O-Phospho-L-homoserine + H2O <=> L-Threonine + Orthophosphate (R01466, EC 4.2.3.1). Catalysed by threonine synthase: JV59_36790.
  Reduced FMN <=> FMN. Reduced FMN + NAD+ <=> FMN + NADH + H+ (R05705, EC 1.5.1.41). Catalysed by NAD(P)H-flavin reductase: fre (JV59_39925).
  N-Succinyl-L-glutamate 5-semialdehyde <=> N-Succinyl-L-glutamate. N-Succinyl-L-glutamate 5-semialdehyde + NAD+ + H2O <=> N-Succinyl-L-glutamate + NADH + H+ (R05049, EC 1.2.1.71). Catalysed by succinylglutamic semialdehyde dehydrogenase: astD (JV59_38005).
  8-Amino-7-(carboxyamino)nonanoate <=> Dethiobiotin. 8-Amino-7-(carboxyamino)nonanoate + ATP <=> Dethiobiotin + ADP + Orthophosphate (R12934, EC 6.3.3.3). Catalysed by dethiobiotin synthetase: bioD.
  ADP <=> ATP. ATP + NDP <=> ADP + Nucleoside triphosphate (R00331, EC 2.7.4.6). Catalysed by nucleoside-diphosphate kinase: JV59_36410.
  1D-myo-Inositol 3-phosphate <=> myo-Inositol. 1D-myo-Inositol 3-phosphate + H2O <=> myo-Inositol + Orthophosphate (R01187, EC 3.1.3.25). Catalysed by myo-inositol-1(or 4)-monophosphatase: JV59_36465.
  3-Deoxy-D-manno-octulosonate <=> CMP-3-deoxy-D-manno-octulosonate. CTP + 3-Deoxy-D-manno-octulosonate <=> Diphosphate + CMP-3-deoxy-D-manno-octulosonate (R03351, EC 2.7.7.38). Catalysed by 3-deoxy-manno-octulosonate cytidylyltransferase (CMP-KDO synthetase): JV59_33810.
  (R)-2-Methylmalate <=> 2-Methylmaleate. (R)-2-Methylmalate <=> 2-Methylmaleate + H2O (R03896, EC 4.2.1.35). Catalysed by 3-isopropylmalate/(R)-2-methylmalate dehydratase small subunit: leuD.
  2-Methylmaleate <=> D-erythro-3-Methylmalate. 2-Methylmaleate + H2O <=> D-erythro-3-Methylmalate (R03898, EC 4.2.1.35). Catalysed by 3-isopropylmalate/(R)-2-methylmalate dehydratase small subunit: leuD.
  D-erythro-3-Methylmalate <=> 2-Oxobutanoate. 2-Oxobutanoate + CO2 + NADH + H+ <=> D-erythro-3-Methylmalate + NAD+ (R00994, EC 1.1.1.85). Catalysed by 3-isopropylmalate dehydrogenase: JV59_37095.
  2,5-Dioxopentanoate <=> 2-Oxoglutarate. 2,5-Dioxopentanoate + NADP+ + H2O <=> 2-Oxoglutarate + NADPH + H+ (R00264, EC 1.2.1.26). Catalysed by 2,5-dioxopentanoate dehydrogenase: JV59_15980.
  4-Amino-5-hydroxymethyl-2-methylpyrimidine diphosphate + 4-Methyl-5-(2-phosphooxyethyl)thiazole <=> Thiamin monophosphate. 4-Amino-5-hydroxymethyl-2-methylpyrimidine diphosphate + 4-Methyl-5-(2-phosphooxyethyl)thiazole <=> Diphosphate + Thiamin monophosphate (R03223, EC 2.5.1.3). Catalysed by thiamine-phosphate pyrophosphorylase: thiE.
  Sedoheptulose 7-phosphate <=> D-glycero-alpha-D-manno-Heptose 7-phosphate (R09769, EC 5.3.1.28). Catalysed by D-sedoheptulose 7-phosphate isomerase: gmhA.
  Succinate semialdehyde <=> Succinate. Succinate semialdehyde + NAD+ + H2O <=> Succinate + NADH + H+ (R00713, EC 1.2.1.16). Catalysed by succinate-semialdehyde dehydrogenase / glutarate-semialdehyde dehydrogenase: gabD.
  Succinate semialdehyde <=> Succinate. Succinate semialdehyde + NADP+ + H2O <=> Succinate + NADPH + H+ (R00714, EC 1.2.1.16, 1.2.1.79). Catalysed by succinate-semialdehyde dehydrogenase / glutarate-semialdehyde dehydrogenase: gabD.
  Prephenate <=> L-Arogenate. Oxaloacetate + L-Arogenate <=> L-Aspartate + Prephenate (R01731, EC 2.6.1.57). Catalysed by aromatic-amino-acid transaminase: JV59_33105.
  alpha-D-Glucose 6-phosphate <=> D-Glucose 1-phosphate. D-Glucose 1-phosphate <=> alpha-D-Glucose 6-phosphate (R00959, EC 5.4.2.2). Catalysed by phosphoglucomutase: JV59_35535.

The pathway described above: Metabolic pathways - Vibrio coralliilyticus OCN014
KEGG pathway vct01100
